C_scindens_ATCC35704 (cumbof/muODE): N-acetyl-D-galactosamine degradation
Organism: an organism or community that the file does not name
4 reactions and 6 genes.

- H2O + N-Acetyl-D-glucosamine 6-phosphate -> Acetate + D-Glucosamine phosphate in the cytosol. N-Acetyl-D-glucosamine-6-phosphate amidohydrolase (EC 3.5.1.25), encoded by CP036170_1_1982. KEGG R02059; MetaNetX MNXR95528.
- H2O + N-Acetyl-D-galactosamine 6-phosphate <-> Acetate + D-Galactosamine 6-phosphate in the cytosol. N-Acetyl-D-galactosamine 6-phosphate amidohydrolase (EC 3.5.1.25), encoded by CP036170_1_1982. KEGG R05168; MetaNetX MNXR109369.
- ATP + D-Tagatose 6-phosphate -> H+ + ADP + D-Tagatose 1,6-biphosphate in the cytosol. ATP:D-tagatose-6-phosphate 1-phosphotransferase (EC 2.7.1.11), encoded by CP036170_1_1265 or CP036170_1_1400. KEGG R03236; MetaNetX MNXR102509.
- D-Tagatose 1,6-biphosphate <-> Glycerone-phosphate + Glyceraldehyde3-phosphate in the cytosol. D-tagatose 1,6-bisphosphate D-glyceraldehyde-3-phosphate-lyase (glycerone-phosphate-forming) (EC 4.1.2.40), encoded by CP036170_1_625 or CP036170_1_627 or CP036170_1_646. KEGG R01069; MetaNetX MNXR104798.